Glycerophospholipid metabolism in an organism or community that the file does not name
Subsystem of GCF_039521305.1 (pascalaldo/bigg_models_data), a genome-scale metabolic model of an organism or community that the file does not name. It holds 6 reactions and 6 genes.
The model file names no subsystems; reactions are grouped by the subsystem or pathway that their identifiers have in BiGG, VMH, KEGG or MetaCyc, so a group may be only a fragment of its pathway.

- Dihydroxyacetone phosphate + H+ + NADH <-> Glycerol 3-phosphate + NAD+ in the cytosol. Glycerol 3 phosphate dehydrogenase  NAD (EC 1.1.1.8, 1.1.1.94), encoded by CLOINNGCF_039521305_10245 or CLOINNGCF_039521305_17045 or CLOINNGCF_039521305_21785.
- CDP-1,2-dihexadecanoylglycerol + Glycerol 3-phosphate -> CMP + H+ + Phosphatidylglycerophosphate (dihexadecanoyl, n-C16:0) in the cytosol. Phosphatidylglycerol synthase (n-C16:0) (EC 2.7.8.5), encoded by CLOINNGCF_039521305_18690.
- H2O + Phosphatidylglycerophosphate (dihexadecanoyl, n-C16:0) -> Phosphatidylglycerol (dihexadecanoyl, n-C16:0) + Phosphate in the cytosol. Phosphatidylglycerol phosphate phosphatase (n-C16:0) (EC 3.1.3.27), no gene assigned.
- 2 Phosphatidylglycerol (dihexadecanoyl, n-C16:0) <-> Cardiolipin (tetrahexadecanoyl, n-C16:0) + Glycerol in the cytosol. Cardiolipin synthase (n-C16:0), encoded by CLOINNGCF_039521305_09820.
- CDP-1,2-dihexadecanoylglycerol + Phosphatidylglycerol (dihexadecanoyl, n-C16:0) <-> Cardiolipin (tetrahexadecanoyl, n-C16:0) + CMP + H+ in the cytosol. CLS, no gene assigned.
- 5 H+ + 3 NADH + Sulfite -> 3 H2O + Hydrogen sulfide + 3 NAD+ in the cytosol. Sulfite reductase, encoded by CLOINNGCF_039521305_00290.

Genes: CLOINNGCF_039521305_09820, CLOINNGCF_039521305_10245, CLOINNGCF_039521305_17045, CLOINNGCF_039521305_21785, CLOINNGCF_039521305_18690, CLOINNGCF_039521305_00290